One subsystem of AGORA2 Escherichia coli LCT EC59, a genome-scale metabolic model of Escherichia coli LCT EC59, version 2.01: 15 reactions and 22 genes.

- D-Erythrose 4-phosphate + H2O + NAD+ <-> 4-Phospho-D-erythronate + 2 H+ + NADH in the cytosol. Erythrose 4-phosphate dehydrogenase (EC 1.2.1.72), encoded by 1258580.3.3222.peg.
- 4-Phospho-D-erythronate + NAD+ <-> H+ + NADH + 2-Oxo-3-hydroxy-4-phosphobutanoate in the cytosol. Erythronate 4-phosphate (4per) dehydrogenase (EC 1.1.1.290), encoded by 1258580.3.391_3.peg or 1258580.3.842_4.peg.
- L-glutamate + 2-Oxo-3-hydroxy-4-phosphobutanoate <-> 2-Oxoglutarate + O-Phospho-4-hydroxy-L-threonine in the cytosol. O-Phospho-4-hydroxy-L-threonine:2-oxoglutarate aminotransferase (EC 2.6.1.52), encoded by 1258580.3.4185.peg.
- H2O + O-Phospho-4-hydroxy-L-threonine -> 4-Hydroxy-L-threonine + phosphate in the cytosol. 4-Hydroxy-L-threonine synthase (EC 4.2.3.1), encoded by WP_000781042.1 or D836_RS0113665.
- NAD+ + O-Phospho-4-hydroxy-L-threonine <-> 2-Amino-3-oxo-4-phosphonooxybutyrate + H+ + NADH in the cytosol. NAD-dependent threonine 4-phosphate dehydrogenase (EC 1.1.1.262), encoded by 1258580.3.2692_6.peg.
- 2-Amino-3-oxo-4-phosphonooxybutyrate + H+ -> 3-Amino-2-oxopropyl phosphate + CO2 in the cytosol. 4-hydroxythreonine-4-phosphate dehydrogenase (EC 1.1.1.262), encoded by D836_RS0113910 or D836_RS0120095 or WP_001059575.1 or WP_000241229.1.
- 3-Amino-2-oxopropyl phosphate + 1-deoxy-D-xylulose 5-phosphate -> 2 H2O + H+ + Pyridoxine 5-phosphate + phosphate in the cytosol. pyridoxine 5-phosphate synthase (EC 2.6.99.2), encoded by 1258580.3.602.peg.
- O2 + Pyridoxine 5-phosphate -> Hydrogen peroxide + Pyridoxal 5-phosphate in the cytosol. Pyridoxine 5-Phosphate Oxidase (EC 1.4.3.5), encoded by 1258580.3.3457.peg.
- H2O + Pyridoxal 5-phosphate -> phosphate + Pyridoxal in the cytosol. Pyridoxal 5-Phosphate Phosphatase (EC 3.1.3.74), encoded by 1258580.3.4041_16.peg.
- ATP + Pyridoxal -> ADP + H+ + Pyridoxal 5-phosphate in the cytosol. Pyridoxal Kinase (EC 2.7.1.35), encoded by 1258580.3.3455_11.peg or 1258580.3.473_11.peg.
- NAD+ + Pyridoxine 5-phosphate -> H+ + NADH + Pyridoxal 5-phosphate in the cytosol. pyridoxine 5-phosphate oxidase (anaerboic (EC 1.4.3.5), no gene assigned.
- NAD+ + O-Phospho-4-hydroxy-L-threonine <-> 3-Amino-2-oxopropyl phosphate + CO2 + NADH in the cytosol. 4-(phosphonooxy)threonine:NAD oxidoreductase, encoded by WP_001059575.1 or D836_RS0120095 or D836_RS0113910 or WP_000241229.1.
- ATP + Pyridoxamine -> ADP + H+ + Pyridoxamine 5-phosphate in the cytosol. Pyridoxamine Kinase (EC 2.7.1.35), encoded by (WP_001443142.1 or D836_RS0117570 or D836_RS0103110) or (WP_000241663.1 or D836_RS0113660).
- H2O + O2 + Pyridoxamine 5-phosphate -> Hydrogen peroxide + Ammonium + Pyridoxal 5-phosphate in the cytosol. Pyridoxamine 5-Phosphate Oxidase (EC 1.4.3.5), encoded by D836_RS0117580.
- ATP + Pyridoxine -> ADP + H+ + Pyridoxine 5-phosphate in the cytosol. Pyridoxine Kinase (EC 2.7.1.35), encoded by (D836_RS0117570 or WP_001443142.1 or D836_RS0103110) or (WP_000241663.1 or D836_RS0113660).

Genes: WP_000781042.1, D836_RS0113665, D836_RS0113910, D836_RS0120095, WP_001059575.1, WP_000241229.1, 1258580.3.3222.peg, 1258580.3.4185.peg, 1258580.3.3457.peg, 1258580.3.602.peg, 1258580.3.391_3.peg, 1258580.3.842_4.peg, 1258580.3.2692_6.peg, D836_RS0117580, WP_001443142.1, D836_RS0117570, D836_RS0103110, WP_000241663.1, D836_RS0113660, 1258580.3.3455_11.peg, 1258580.3.473_11.peg, 1258580.3.4041_16.peg

Subsystem: Vitamin B6 metabolism